# De Novo Triacylglycerol Biosynthesis TG(a-21:0/16:0/i-24:0) (SMP0038038, PW038942)

Organism: Homo sapiens
Category: Metabolite Pathway / Metabolic

## Summary
A triglyceride (TG, triacylglycerol, TAG, or triacylglyceride) is an ester derived from glycerol and three fatty acids. Triglycerides are the main constituents of body fat in humans and other animals, as well as vegetable fat. They are also present in the blood to enable the bidirectional transference of adipose fat and blood glucose from the liver, and are a major component of human skin oils. (Wikipedia) De novo biosynthesis of triglycerides is also known as the phosphatidic acid pathway, and it is mainly associated with the liver and adipose tissue. All membrane-localized enzymes are coloured dark green in the image. First, dihydroxyacetone phosphate (or glycerone phosphate) from glycolysis is used by the cytosolic enzyme glycerol-3-phosphate dehydrogenase [NAD(+)] to synthesize sn-glycerol 3-phosphate. Second, the mitochondrial outer membrane enzyme glycerol-3-phosphate acyltransferase esterifies an acyl-group to the sn-1 position of sn-glycerol 3-phosphate to form 1-acyl-sn-glycerol 3-phosphate (lysophosphatidic acid or LPA). The next three steps are localized to the endoplasmic reticulum membrane. The enzyme 1-acyl-sn-glycerol-3-phosphate acyltransferase converts LPA into phosphatidic acid (1,2-diacyl-sn-glycerol 3-phosphate) by esterifying an acyl-group to the sn-2 position of the glycerol backbone. Next, magnesium-dependent phosphatidate phosphatase catalyzes the conversion of phosphatidic acid into diacylglycerol. Last, the enzyme diacylglycerol O-acyltransferase synthesizes triacylglycerol from diacylglycerol and a fatty acyl-CoA.

## Reactions
1. NADH + Dihydroxyacetone phosphate + Hydrogen Ion => NAD + Glycerol 3-phosphate; catalyst: Glycerol-3-phosphate dehydrogenase [NAD(+)], cytoplasmic (GPD1)
2. Anteisoheneicosanoyl-CoA + Glycerol 3-phosphate => Coenzyme A + LPA(a-21:0/0:0); catalyst: Glycerol-3-phosphate acyltransferase 1, mitochondrial (GPAM)
3. Palmityl-CoA + LPA(a-21:0/0:0) => Coenzyme A + PA(a-21:0/16:0); catalyst: 1-acyl-sn-glycerol-3-phosphate acyltransferase alpha (AGPAT1)
4. Water + PA(a-21:0/16:0) => DG(a-21:0/16:0/0:0) + Phosphate; catalyst: Phosphatidate phosphatase LPIN1 (LPIN1)
5. Isotetracosanoyl-CoA + DG(a-21:0/16:0/0:0) => Coenzyme A + TG(a-21:0/16:0/i-24:0); catalyst: Diacylglycerol O-acyltransferase 1 (DGAT1)

## Linked pathways
Glycolysis via Dihydroxyacetone phosphate

## Proteins
Glycerol-3-phosphate acyltransferase 1, mitochondrial (GPAM, Q9HCL2); Glycerol-3-phosphate dehydrogenase [NAD(+)], cytoplasmic (GPD1, P21695); 1-acyl-sn-glycerol-3-phosphate acyltransferase alpha (AGPAT1, Q99943); Diacylglycerol O-acyltransferase 1 (DGAT1, O75907); Phosphatidate phosphatase LPIN1 (LPIN1, Q14693)

## Metabolites
Anteisoheneicosanoyl-CoA; Coenzyme A; DG(a-21:0/16:0/0:0); Dihydroxyacetone phosphate; Glycerol 3-phosphate; Hydrogen Ion; Isotetracosanoyl-CoA; LPA(a-21:0/0:0); NAD; NADH; PA(a-21:0/16:0); Palmityl-CoA; Phosphate; TG(a-21:0/16:0/i-24:0); Water

## References
PMID 18238778, PMID 21873652, PMID 16214399, PMID 8944226, PMID 24549054, PMID 7772607, PMID 14702039, PMID 17974005